Benzoate degradation in Oxalobacter formigenes
Subsystem of 847.8 (emmamglass/ProbioticsAndWomensHealth), a genome-scale metabolic model of Oxalobacter formigenes. It holds 3 reactions and 6 genes.
The model file names no subsystems; reactions are grouped by the subsystem or pathway that their identifiers have in BiGG, VMH, KEGG or MetaCyc, so a group may be only a fragment of its pathway.
The model names genes by KEGG entries, such as ofo:BRW83_1312. These are probably homologs, not this organism's own genes.

- 4-Carboxymuconolactone + H+ → 3-oxoadipate-enol-lactone + CO2 in the cytosol. 4-Carboxymuconolactone carboxy-lyase (EC 4.1.1.44), encoded by ofo:BRW83_1312 or pke:DLD99_12100 or rgu:A4W93_05510 or vbc:C5Q97_18630.
- 3-oxoadipate-enol-lactone + H2O ⇌ 3-Oxoadipate + H+ in the cytosol. 4-Carboxymethylbut-3-en-4-olide enol-lactonohydrolase (EC 3.1.1.24), encoded by noa:BKM31_01720.
- 2-Hydroxymuconate ⇌ 4-Oxalocrotonate in the cytosol. 4-oxalocrotonate tautomerase (EC 5.3.2.-, 5.3.2.6), encoded by ofo:BRW83_0333.

Genes: ofo:BRW83_1312, pke:DLD99_12100, rgu:A4W93_05510, vbc:C5Q97_18630, noa:BKM31_01720, ofo:BRW83_0333